Lysine biosynthesis in bacterium LF-3
Subsystem of 1504823.0 (lanl/friendlyNets), a genome-scale metabolic model of bacterium LF-3. It holds 14 reactions and 7 genes.
The model file names no subsystems; reactions are grouped by the subsystem or pathway that their identifiers have in BiGG, VMH, KEGG or MetaCyc, so a group may be only a fragment of its pathway.

- N-Succinyl-L-2,6-diaminopimelate + H2O <=> Succinate + LL-2,6-Diaminopimelate in the cytosol. N-Succinyl-LL-2,6-diaminoheptanedioate amidohydrolase (EC 3.5.1.18), encoded by MDA1354534.1.
- LL-2,6-Diaminopimelate <=> meso-2,6-Diaminopimelate in the cytosol. LL-2,6-Diaminoheptanedioate 2-epimerase (EC 5.1.1.7), encoded by MDA1354005.1.
- H+ + meso-2,6-Diaminopimelate => L-Lysine + CO2 in the cytosol. meso-2,6-diaminoheptanedioate carboxy-lyase (L-lysine-forming) (EC 4.1.1.20), encoded by MDA1354226.1.
- ATP + meso-2,6-Diaminopimelate + UDP-N-acetylmuramoyl-L-alanyl-D-glutamate => ADP + Phosphate + H+ + UDP-N-acetylmuramoyl-L-alanyl-D-gamma-glutamyl-meso-2-6-diaminopimelate in the cytosol. UDP-N-acetylmuramoyl-L-alanyl-D-glutamate:(L)-meso-2,6-diaminoheptanedioate gamma-ligase (ADP-forming) (EC 6.3.2.13), no gene assigned.
- UDP-N-acetylmuramoyl-L-alanyl-D-gamma-glutamyl-meso-2-6-diaminopimelate + ATP + Ala-Ala => ADP + Phosphate + H+ + UDP-N-acetylmuramoyl-L-alanyl-D-glutamyl-6-carboxy-L-lysyl-D-alanyl- D-alanine in the cytosol. UDP-N-acetylmuramoyl-L-alanyl-D-glutamyl-meso-2,6-diaminoheptanedioate:D-alanyl-D-alanine ligase(ADP-forming) (EC 6.3.2.10, 6.3.2.15), encoded by MDA1353117.1.
- 2-Oxoglutarate + LL-2,6-Diaminopimelate => tetrahydrodipicolinate + H2O + L-Glutamate + H+ in the cytosol. LL-2,6-diaminoheptanedioate:2-oxoglutarate aminotransferase (EC 2.6.1.83), encoded by MDA1354435.1.
- L-2-Acetamido-6-oxopimelate + L-Glutamate => N-acetyl-LL-2,6-diaminopimelate + 2-Oxoglutarate in the cytosol. Acetyl-L,L-diaminopimelate aminotransferase (EC 2.6.1.-), no gene assigned.
- H2O + N-acetyl-LL-2,6-diaminopimelate => Acetate + LL-2,6-Diaminopimelate in the cytosol. N6-Acetyl-LL-2,6-diaminoheptanedioate amidohydrolase (EC 3.5.1.47), no gene assigned.
- NADP + tetrahydrodipicolinate <=> NADPH + H+ + Dihydrodipicolinate in the cytosol. 2,3,4,5-Tetrahydrodipicolinate:NADP+ oxidoreductase (EC 1.3.1.26), encoded by MDA1353931.1.
- H2O + NADP + tetrahydrodipicolinate <=> NADPH + H+ + (2S,4S)-4-Hydroxy-2,3,4,5-tetrahydrodipicolinate in the cytosol. 2,3,4,5-tetrahydrodipicolinate:NADP+ 4-oxidoreductase, encoded by MDA1353931.1.
- Pyruvate + L-Aspartate4-semialdehyde <=> (2S,4S)-4-Hydroxy-2,3,4,5-tetrahydrodipicolinate + H2O + H+ in the cytosol. L-aspartate-4-semialdehyde hydro-lyase [adding pyruvate and cyclizing; (2S,4S)-4-hydroxy-2,3,4,5-tetrahydrodipicolinate-forming] (EC 4.3.3.7), encoded by MDA1353152.1.
- H2O + NAD + tetrahydrodipicolinate <=> NADH + H+ + (2S,4S)-4-Hydroxy-2,3,4,5-tetrahydrodipicolinate in the cytosol. 2,3,4,5-tetrahydrodipicolinate:NAD+ 4-oxidoreductase (EC 1.17.1.8), encoded by MDA1353931.1.
- H2O + Acetyl-CoA + tetrahydrodipicolinate => CoA + L-2-Acetamido-6-oxopimelate in the cytosol. Acetyl-CoA:L-2,3,4,5-tetrahydrodipicolinate N2-acetyltransferase (EC 2.3.1.89), no gene assigned.
- L-2-Amino-6-oxopimelate => H2O + H+ + tetrahydrodipicolinate in the cytosol. rxn03012 (EC 3.5.99.-), no gene assigned.